Lysine degradation - Chitinophaga sp. XS-30
KEGG pathway chit00310
Organism: Chitinophaga sp. XS-30 (Prokaryotes > Bacteria > Bacteroidota > Chitinophaga)
Projected from a reference pathway through KEGG orthologs, so not all of it need apply to this organism.
Class: Metabolism > Amino acid metabolism

## Reactions
  5-Oxopentanoate <=> Glutarate. 5-Oxopentanoate + NAD+ + H2O <=> Glutarate + NADH + H+ (R02401, EC 1.2.1.20). Catalysed by succinate-semialdehyde dehydrogenase / glutarate-semialdehyde dehydrogenase: FW415_10485.
  Glutaryl-CoA => Crotonoyl-CoA. Glutaryl-CoA + Electron-transferring flavoprotein <=> Crotonoyl-CoA + Reduced electron-transferring flavoprotein + CO2 (R02488, EC 1.3.8.6). Catalysed by glutaryl-CoA dehydrogenase: FW415_11995, FW415_12205.
  Crotonoyl-CoA => (S)-3-Hydroxybutanoyl-CoA. (S)-3-Hydroxybutanoyl-CoA <=> Crotonoyl-CoA + H2O (R03026, EC 4.2.1.17). Catalysed by enoyl-CoA hydratase: FW415_12535.
  Acetoacetyl-CoA => Acetyl-CoA. 2 Acetyl-CoA <=> CoA + Acetoacetyl-CoA (R00238, EC 2.3.1.9). Catalysed by acetyl-CoA C-acetyltransferase: FW415_10380.
  L-2-Aminoadipate 6-semialdehyde <=> L-2-Aminoadipate (R13037). Catalysed by L-aminoadipate-semialdehyde dehydrogenase: FW415_17705.
  [Dihydrolipoyllysine-residue succinyltransferase] S-glutaryldihydrolipoyllysine => Glutaryl-CoA. Glutaryl-CoA + Enzyme N6-(dihydrolipoyl)lysine <=> CoA + [Dihydrolipoyllysine-residue succinyltransferase] S-glutaryldihydrolipoyllysine (R02571, EC 2.3.1.61). Catalysed by 2-oxoglutarate dehydrogenase E2 component (dihydrolipoamide succinyltransferase): odhB (FW415_08290), FW415_10605.
  Enzyme N6-(dihydrolipoyl)lysine => Enzyme N6-(lipoyl)lysine. Enzyme N6-(dihydrolipoyl)lysine + NAD+ <=> Enzyme N6-(lipoyl)lysine + NADH + H+ (R07618, EC 1.8.1.4). Catalysed by dihydrolipoyl dehydrogenase: lpdA (FW415_12670).
  4-Trimethylammoniobutanal => 4-Trimethylammoniobutanoate. 4-Trimethylammoniobutanal + NAD+ + H2O <=> 4-Trimethylammoniobutanoate + NADH + H+ (R03283, EC 1.2.1.3). Catalysed by aldehyde dehydrogenase (NAD+): FW415_05460.
